Cardiolipin Biosynthesis CL(14:0/16:1(9Z)/16:1(9Z)/18:1(11Z)) (SMP0082902, PW083920)

Organism: Caenorhabditis elegans
Category: Metabolic

Reactions
1. NADH + Dihydroxyacetone phosphate + Hydrogen Ion => NAD + Glycerol 3-phosphate; catalyst: Glycerol-3-phosphate dehydrogenase [NAD(+)], cytoplasmic (gpdh-2)
2. Tetradecanoyl-CoA + Glycerol 3-phosphate => Coenzyme A + LPA(14:0/0:0); catalyst: Probable glycerol-3-phosphate acyltransferase, mitochondrial (acl-6)
3. LPA(14:0/0:0) + Palmitoleyl-CoA => Coenzyme A + PA(14:0/16:1(9Z)); catalyst: Putative 1-acyl-sn-glycerol-3-phosphate acyltransferase acl-1 (acl-1)
4. Transport: PA(14:0/16:1(9Z)) [Mitochondrial Outer Membrane] => PA(14:0/16:1(9Z)) [Mitochondrial Inner Membrane]
5. Cytidine triphosphate + PA(14:0/16:1(9Z)) => CDP-DG(14:0/16:1(9Z)) + Pyrophosphate; catalyst: Phosphatidate cytidylyltransferase (cdgs-1); EC 2.7.7.41
6. CDP-DG(14:0/16:1(9Z)) + Glycerol 3-phosphate => Cytidine monophosphate + PGP(14:0/16:1(9Z)); catalyst: CDP-diacylglycerol--glycerol-3-phosphate 3-phosphatidyltransferase (pgs-1); EC 2.7.8.5
7. Water + PGP(14:0/16:1(9Z)) => PG(14:0/16:1(9Z)) + Phosphate; catalyst: Uncharacterized protein (F13D11.3)
8. PG(14:0/16:1(9Z)) + CDP-DG(16:1(9Z)/18:1(11Z)) => Cytidine monophosphate + CL(14:0/16:1(9Z)/16:1(9Z)/18:1(11Z)); catalyst: Probable cardiolipin synthase (CMP-forming) (crls-1)

Linked pathways
Glycolysis via Dihydroxyacetone phosphate

Proteins
Probable glycerol-3-phosphate dehydrogenase 2 (gpdh-2, P34517); Probable cardiolipin synthase (CMP-forming) (crls-1, O01916); Uncharacterized protein (F13D11.3, Q19388); CDP-diacylglycerol--glycerol-3-phosphate 3-phosphatidyltransferase (pgs-1, Q9BL79); Phosphatidate cytidylyltransferase (cdgs-1, P53439); Putative 1-acyl-sn-glycerol-3-phosphate acyltransferase acl-1 (acl-1, Q93841); Probable glycerol-3-phosphate acyltransferase, mitochondrial (acl-6, Q22949)

Metabolites
CDP-DG(14:0/16:1(9Z)); CDP-DG(16:1(9Z)/18:1(11Z)); CL(14:0/16:1(9Z)/16:1(9Z)/18:1(11Z)); Coenzyme A; Cytidine monophosphate; Cytidine triphosphate; Dihydroxyacetone phosphate; Glycerol 3-phosphate; Hydrogen Ion; LPA(14:0/0:0); NAD; NADH; PA(14:0/16:1(9Z)); PG(14:0/16:1(9Z)); PGP(14:0/16:1(9Z)); Palmitoleyl-CoA; Phosphate; Pyrophosphate; Tetradecanoyl-CoA; Water

Summary
Cardiolipin (CL) is an important component of the inner mitochondrial membrane where it constitutes about 20% of the total lipid composition. It is essential for the optimal function of numerous enzymes that are involved in mitochondrial energy metabolism (Wikipedia). Cardiolipin biosynthesis occurs mainly in the mitochondria, but there also exists an alternative synthesis route for CDP-diacylglycerol that takes place in the endoplasmic reticulum. This second route may supplement this pathway. All membrane-localized enzymes are coloured dark green in the image. First, dihydroxyacetone phosphate (or glycerone phosphate) from glycolysis is used by the cytosolic enzyme glycerol-3-phosphate dehydrogenase [NAD(+)] to synthesize sn-glycerol 3-phosphate. Second, the mitochondrial outer membrane enzyme glycerol-3-phosphate acyltransferase esterifies an acyl-group to the sn-1 position of sn-glycerol 3-phosphate to form 1-acyl-sn-glycerol 3-phosphate (lysophosphatidic acid or LPA). Third, the enzyme 1-acyl-sn-glycerol-3-phosphate acyltransferase converts LPA into phosphatidic acid (PA or 1,2-diacyl-sn-glycerol 3-phosphate) by esterifying an acyl-group to the sn-2 position of the glycerol backbone. PA is then transferred to the inner mitochondrial membrane to continue cardiolipin synthesis. Fourth, magnesium-dependent phosphatidate cytidylyltransferase catalyzes the conversion of PA into CDP-diacylglycerol. Fifth, CDP-diacylglycerol--glycerol-3-phosphate 3-phosphatidyltransferase synthesizes phosphatidylglycerophosphate (PGP). Sixth, phosphatidylglycerophosphatase and protein-tyrosine phosphatase dephosphorylates PGP to form phosphatidylglycerol (PG). Last, cardiolipin synthase catalyzes the synthesis of cardiolipin by transferring a phosphatidyl group from a second CDP-diacylglycerol to PG.